Pathway: Chloroalkane and chloroalkene degradation - Escherichia coli UM146
KEGG pathway elu00625
Organism: Escherichia coli UM146 (Prokaryotes > Bacteria > Enterobacteria > Escherichia)
Genes are placed on KEGG's reference pathway by orthology. The organism may not use every step.
Class: Metabolism > Xenobiotics biodegradation and metabolism

Reactions:
* trans-3-Chloro-2-propene-1-ol => trans-3-Chloroallyl aldehyde. trans-3-Chloro-2-propene-1-ol + NAD+ <=> trans-3-Chloroallyl aldehyde + NADH + H+ (R05233, EC 1.1.1.1). Catalysed by S-(hydroxymethyl)glutathione dehydrogenase / alcohol dehydrogenase: UM146_15565; acetaldehyde dehydrogenase / alcohol dehydrogenase: UM146_10870; alcohol dehydrogenase, propanol-preferring: UM146_09640; alcohol dehydrogenase: UM146_18110.
* cis-3-Chloro-2-propene-1-ol => cis-3-Chloroallyl aldehyde. cis-3-Chloro-2-propene-1-ol + NAD+ <=> cis-3-Chloroallyl aldehyde + NADH + H+ (R05234, EC 1.1.1.1). Catalysed by S-(hydroxymethyl)glutathione dehydrogenase / alcohol dehydrogenase: UM146_15565; acetaldehyde dehydrogenase / alcohol dehydrogenase: UM146_10870; alcohol dehydrogenase, propanol-preferring: UM146_09640; alcohol dehydrogenase: UM146_18110.

Compounds on the reference map, across all species:
CO2; Acetyl-CoA; Glyoxylate; Formate; Formaldehyde; Acetaldehyde; Glycolate; Oxalate; 3-Oxopropanoate; CO; Ethylene glycol; Acetylene; Dichloromethane; Ethylene; Ethylene oxide; trans-1,3-Dichloropropene; cis-1,3-Dichloropropene; trans-3-Chloro-2-propene-1-ol; cis-3-Chloro-2-propene-1-ol; trans-3-Chloroallyl aldehyde; trans-3-Chloroacrylic acid; cis-3-Chloroacrylic acid; 1,2-Dichloroethane; 2-Chloroethanol; Chloroacetaldehyde; Chloroacetic acid; Tetrachloroethene; Trichloroethene; trans-1,2-Dichloroethene; cis-1,2-Dichloroethene; Vinyl chloride; Trichloroethanol; TCE epoxide; Dichloroacetate; Trichloroacetate; Chloral; cis-3-Chloroallyl aldehyde; 1,1,1-Trichloroethane; 1,1-Dichloroethane; Chloroethane; Chloroethylene oxide; 2-Hydroxyethyl-CoM; 2-Chloro-2-hydroxyethyl-CoM

Related pathways:
* Pyruvate metabolism; Glyoxylate and dicarboxylate metabolism; Methane metabolism
